Histidine metabolism in Eubacterium ventriosum ATCC 27560
Subsystem of EMBL GEMs Eubacterium ventriosum ATCC 27560, a genome-scale metabolic model of Eubacterium ventriosum ATCC 27560. It holds 9 reactions and 10 genes.
The model file names no subsystems; reactions are grouped by the subsystem or pathway that their identifiers have in BiGG, VMH, KEGG or MetaCyc, so a group may be only a fragment of its pathway.

reaction | equation | compartment | EC | gene rule | PMID
1-(5-phosphoribosyl)-5-[(5-phosphoribosylamino)methylideneamino)imidazole-4-carboxamide isomerase | 1-(5-Phosphoribosyl)-5-[(5-phosphoribosylamino)methylideneamino]imidazole-4-carboxamide <-> 5-[(5-phospho-1-deoxyribulos-1-ylamino)methylideneamino]-1-(5-phosphoribosyl)imidazole-4-carboxamide | cytosol | 5.3.1.16 | hisA | -
Imidazole-glycerol-3-phosphate synthase | L-Glutamine + 5-[(5-phospho-1-deoxyribulos-1-ylamino)methylideneamino]-1-(5-phosphoribosyl)imidazole-4-carboxamide -> 5-Amino-1-(5-Phospho-D-ribosyl)imidazole-4-carboxamide + D-erythro-1-(Imidazol-4-yl)glycerol 3-phosphate + L-Glutamate + H+ | cytosol | 4.1.3.- | hisF or (hisH and hisF) | -
Imidazoleglycerol-phosphate dehydratase | D-erythro-1-(Imidazol-4-yl)glycerol 3-phosphate -> H2O + 3-(Imidazol-4-yl)-2-oxopropyl phosphate | cytosol | 4.2.1.19 | hisB | -
Histidinol-phosphate transaminase | L-Glutamate + 3-(Imidazol-4-yl)-2-oxopropyl phosphate -> 2-Oxoglutarate + L-Histidinol phosphate | cytosol | 2.6.1.9 | hisC or hisC | -
Histidinol-phosphatase | H2O + L-Histidinol phosphate -> L-Histidinol + Phosphate | cytosol | 3.1.3.15 | NQ558_RS06975 | -
Histidinol dehydrogenase | H2O + L-Histidinol + 2 NAD+ -> 3 H+ + L-Histidine + 2 NADH | cytosol | 1.1.1.23 | hisD | -
Phosphoribosylpyrophosphate synthetase | ATP + Alpha-D-Ribose 5-phosphate <-> AMP + H+ + 5-Phospho-alpha-D-ribose 1-diphosphate | cytosol | 2.7.6.1 | NQ558_RS01330 | -
ATP phosphoribosyltransferase | ATP + 5-Phospho-alpha-D-ribose 1-diphosphate -> Diphosphate + 1-(5-Phosphoribosyl)-ATP | cytosol | 2.4.2.17 | WP_040445745.1 | -
Phosphoribosyl-ATP pyrophosphatase | H2O + 1-(5-Phosphoribosyl)-ATP -> H+ + Diphosphate + 1-(5-Phosphoribosyl)-AMP | cytosol | 3.6.1.31 | hisIE | -

Genes: WP_040445745.1, hisD, NQ558_RS06975, hisC, hisF, hisH, hisB, hisIE, hisA, NQ558_RS01330